One subsystem of AGORA2 Escherichia coli MP021566 1, a genome-scale metabolic model of Escherichia coli MP021566 1, version 2.01: 22 reactions and 28 genes.

1. L-aspartate oxidase, EC 1.4.3.16
   L-aspartate + Water + O2 → Hydrogen peroxide + Ammonium + Oxaloacetate  (cytosol)
   Genes: ECMP0215661_RS07650 or WP_001094462.1
   MetaNetX MNXR81763

2. L-aspartate oxidase, EC 1.4.3.16
   L-aspartate + Fumarate → proton + Iminoaspartate + Succinate  (cytosol)

3. quinolinate synthase, EC 4.1.99.-
   Dihydroxyacetone phosphate + Iminoaspartate → 2 Water + hydrogenphosphate + quinolinate(2-)  (cytosol)
   Genes: 1116138.3.1253.peg
   MetaNetX MNXR84092

4. Nicotinate-Nucleotide Diphosphorylase (Carboxylating), EC 2.4.2.19
   2 proton + 5-Phospho-alpha-D-ribose 1-diphosphate + quinolinate(2-) → Carbon dioxide + Nicotinate D-ribonucleotide + Diphosphate  (cytosol)
   Genes: 1116138.3.542.peg
   Rhea 12736; KEGG R03348; MetaNetX MNXR101980

5. Nicotinate-Nucleotide Adenylyltransferase, EC 2.7.7.1, 2.7.7.18
   ATP + proton + Nicotinate D-ribonucleotide → Deamino-NAD+ + Diphosphate  (cytosol)
   Genes: 1116138.3.1103_4.peg
   Rhea 22863; KEGG R03005; MetaNetX MNXR101978

6. NAD synthase (nh3), EC 6.3.1.5, 6.3.5.1
   ATP + Deamino-NAD+ + Ammonium → AMP + proton + Nicotinamide adenine dinucleotide + Diphosphate  (cytosol)
   Genes: 1116138.3.2456.peg
   Rhea 21191; KEGG R00189; MetaNetX MNXR101897

7. NAD Synthase (Glutamine-Hydrolysing), EC 6.3.5.1
   ATP + Deamino-NAD+ + L-glutamine + Water → AMP + L-glutamate + proton + Nicotinamide adenine dinucleotide + Diphosphate  (cytosol)
   Genes: WP_000970096.1
   Rhea 24387; KEGG R00257; MetaNetX MNXR97678

8. Deamino-NAD+ Nucleotidohydrolase, EC 3.6.1.9
   Deamino-NAD+ + Water ⇌ AMP + 2 proton + Nicotinate D-ribonucleotide  (cytosol)
   Genes: WP_001351967.1

9. Nicotinate-nucleotide dimethylbenzimidazole phosphoribosyltransferase, EC 2.4.2.21
   5,6-Dimethylbenzimidazole + Nicotinate D-ribonucleotide → N1-(5-Phospho-alpha-D-ribosyl)-5,6-dimethylbenzimidazole + proton + Nicotinate  (cytosol)
   Genes: WP_001193822.1 or ECMP0215661_RS10400
   MetaNetX MNXR3837

10. NAPRTase, EC 2.4.2.11
   proton + Nicotinate + 5-Phospho-alpha-D-ribose 1-diphosphate → Nicotinate D-ribonucleotide + Diphosphate  (cytosol)
   Genes: ECMP0215661_RS16070 or WP_001307697.1
   MetaNetX MNXR101910

11. Nicotinate D-Ribonucleotide Phosphohydrolase, EC 3.1.3.-, 3.1.3.5
   Water + Nicotinate D-ribonucleotide → Nicotinate D-ribonucleoside + hydrogenphosphate  (cytosol)
   Genes: ECMP0215661_RS18385
   Rhea 30938; KEGG R03346; MetaNetX MNXR102027

12. nucleotide phosphatase, EC 2.4.2.1
   proton + Nicotinate + alpha-D-Ribose 1-phosphate ⇌ Nicotinate D-ribonucleoside + hydrogenphosphate  (cytosol)
   Genes: ECMP0215661_RS20860 or (WP_000084573.1 or WP_000224879.1)
   MetaNetX MNXR3856

13. L-aspartate oxidase, EC 1.4.3.16
   L-aspartate + O2 → Hydrogen peroxide + proton + Iminoaspartate  (cytosol)
   Genes: 1116138.3.3379.peg
   MetaNetX MNXR81767

14. NAD diphosphatase, EC 3.6.1.22, 3.6.1.9
   Water + Nicotinamide adenine dinucleotide → AMP + 2 proton + NMN  (cytosol)
   Genes: WP_001351967.1

15. nicotinamide-nucleotide adenylyltransferase, EC 2.7.7.1, 2.7.7.18
   ATP + proton + NMN → Nicotinamide adenine dinucleotide + Diphosphate  (cytosol)
   Genes: ECMP0215661_RS20830 or ECMP0215661_RS17665
   Rhea 21363; KEGG R00137; MetaNetX MNXR95841

16. NMN phosphatase, EC 3.1.3.2
   ADP + proton + NMN → ATP + N-Ribosylnicotinamide  (cytosol)
   Genes: ECMP0215661_RS20830 or ECMP0215661_RS20625
   MetaNetX MNXR4644

17. Purine-Nucleoside Phosphorylase, EC 2.4.2.-, 2.4.2.1
   hydrogenphosphate + N-Ribosylnicotinamide ⇌ proton + Nicotinamide + alpha-D-Ribose 1-phosphate  (cytosol)
   Genes: ECMP0215661_RS20860 or (WP_000224879.1 or WP_000084573.1)
   KEGG R02294; MetaNetX MNXR103048

18. nicotinamidase, EC 3.5.1.19
   Water + Nicotinamide → Nicotinate + Ammonium  (cytosol)
   Genes: ECMP0215661_RS11685
   MetaNetX MNXR83458

19. NAD Kinase, EC 2.7.1.23
   ATP + Nicotinamide adenine dinucleotide → ADP + proton + Nicotinamide adenine dinucleotide phosphate  (cytosol)
   Genes: ECMP0215661_RS07160
   Rhea 18632; KEGG R00104; MetaNetX MNXR101882

20. NAD kinase (dTTP), EC 2.7.1.23
   dTTP + Nicotinamide adenine dinucleotide → dTDP + proton + Nicotinamide adenine dinucleotide phosphate  (cytosol)
   Genes: ECMP0215661_RS07160
   MetaNetX MNXR94325

21. NADP phosphatase, EC 3.1.3.-, 3.1.3.1, 3.1.3.2
   Water + Nicotinamide adenine dinucleotide phosphate → Nicotinamide adenine dinucleotide + hydrogenphosphate  (cytosol)
   Genes: WP_001299673.1

22. NAD(P) transhydrogenase (B-specific), EC 1.6.1.1
   Nicotinamide adenine dinucleotide + Nicotinamide adenine dinucleotide phosphate - reduced ⇌ Nicotinamide adenine dinucleotide - reduced + Nicotinamide adenine dinucleotide phosphate  (cytosol)
   Genes: (WP_001120810.1 or ECMP0215661_RS00575) or ECMP0215661_RS12480 or (ECMP0215661_RS12485 or WP_000014036.1)
   MetaNetX MNXR3771

Subsystem: NAD metabolism